Path2Models BMID000000141550: D-Alanine metabolism
Organism: Carboxydothermus hydrogenoformans (strain Z-2901 / DSM 6008)
2 reactions and 4 genes.
The model assigns no subsystems; reactions are grouped by the KEGG pathway of their KEGG reaction, so a group may be only a fragment of its pathway. Arrows are two-way because the pipeline did not curate directions.

reaction | equation | compartment | EC | gene rule | PMID
MNXR614_i: D-alanine:D-alanine ligase (ADP-forming) | H(+) + D-alanyl-D-alanine + ADP + phosphate ⇌ 2 D-alanine zwitterion + ATP | intracellular | 6.3.2.4 | CHY_1346 or MetaCyc_GJCN_1345_MONOMER | -
MNXR626_i: alanine racemase | D-alanine zwitterion ⇌ L-alanine zwitterion | intracellular | 5.1.1.1 | CHY_0667 or MetaCyc_GJCN_667_MONOMER | -

Genes: CHY_1346, MetaCyc_GJCN_1345_MONOMER, CHY_0667, MetaCyc_GJCN_667_MONOMER